SRR9220105.asm1 (Gibbons-Lab/2021_microbiome_course_data): Glycine and Serine Metabolism
Organism: an organism or community that the file does not name
17 reactions and 31 genes.
The model file names no subsystems; reactions are grouped by the subsystem or pathway that their identifiers have in BiGG, VMH, KEGG or MetaCyc, so a group may be only a fragment of its pathway.

- 4-Hydroxy-L-threonine <-> Glycolaldehyde + Glycine in the cytosol. 4-hydroxy-L-threonine aldolase, encoded by k141_5_192.
- L-Serine + 5,6,7,8-Tetrahydrofolate <-> Glycine + H2O + 5,10-Methylenetetrahydrofolate in the cytosol. Glycine hydroxymethyltransferase, reversible (EC 2.1.2.1), encoded by k141_399_37 or k141_401_408.
- Acetyl-CoA + Glycine <-> L-2-Amino-3-oxobutanoate + CoA in the cytosol. Glycine C-acetyltransferase (EC 2.3.1.29, 2.3.1.37), encoded by k141_160_64.
- (S)-2-Hydroxyglutarate + NAD+ <-> 2-Oxoglutarate + H+ + NADH in the cytosol. (S)-alpha-hydroxyglutarate dehydrogenase (EC 1.1.1.272, 1.1.1.399), encoded by k141_398_62 or k141_420_14.
- NADP+ + D-Serine <-> 2-Aminomalonate semialdehyde + H+ + NADPH in the cytosol. D-serine dehydrogenase, encoded by k141_301_134.
- NADP+ + L-Serine <-> 2-Aminomalonate semialdehyde + H+ + NADPH in the cytosol. L-serine dehydrogenase (EC 1.1.1.276), encoded by k141_301_134.
- ATP + (R)-Glycerate -> D-Glycerate 2-phosphate + ADP + H+ in the cytosol. Glycerate kinase (EC 2.7.1.165, 2.7.1.31), encoded by k141_155_9 or k141_398_47 or k141_420_234.
- L-Aspartate 4-semialdehyde + H+ + NADH -> L-Homoserine + NAD+ in the cytosol. Homoserine dehydrogenase  NADH   irreversible (EC 1.1.1.3), encoded by k141_459_91.
- 3-Phospho-D-glycerate + NAD+ -> 3-Phosphohydroxypyruvate + H+ + NADH in the cytosol. Phosphoglycerate dehydrogenase (EC 1.1.1.95), encoded by k141_280_6 or k141_395_6 or k141_420_14 or (k141_420_14 and k141_423_4).
- 3-Phosphohydroxypyruvate + L-Glutamate -> 2-Oxoglutarate + O-Phospho-L-serine in the cytosol. Phosphoserine transaminase (EC 2.6.1.52), encoded by k141_401_267.
- H2O + O-Phospho-L-serine -> Phosphate + L-Serine in the cytosol. Phosphoserine phosphatase (L-serine) (EC 3.1.3.3), encoded by k141_250_200 or k141_56_124.
- L-Serine -> Ammonium + Pyruvate in the cytosol. L-serine deaminase (EC 4.3.1.15, 4.3.1.17, 4.3.1.19), encoded by k141_160_152 or k141_278_110 or k141_335_76 or k141_398_25 or k141_420_225 or k141_420_230 or (k141_278_110 and k141_398_25).
- H2O + O-Phospho-L-serine -> Phosphate + L-Serine in the periplasm. Phospho-L-serine phosphatase (periplasmic) (EC 3.1.3.3), encoded by k141_276_225 or k141_77_113.
- H2O + O2 + Sarcosine -> Formaldehyde + Glycine + Hydrogen peroxide in the cytosol. Sarcosine oxidase (EC 1.5.3.1), encoded by k141_401_405 or k141_81_56.
- D-Serine -> Ammonium + Pyruvate in the cytosol. D-serine deaminase (EC 4.3.1.18), encoded by k141_278_110 or k141_401_31.
- (S)-2-Hydroxyglutarate + O2 -> 2-Oxoglutarate + Hydrogen peroxide in the cytosol. S-2-hydroxyglutarate oxidase, encoded by k141_398_161.
- NAD+ + L-Threonine -> L-2-Amino-3-oxobutanoate + H+ + NADH in the cytosol. L-threonine dehydrogenase (EC 1.1.1.103), encoded by k141_160_36 or k141_160_63.